A KEGG organism pathway
Organism: Escherichia coli DH1 (Prokaryotes > Bacteria > Enterobacteria > Escherichia)
The steps and any description are KEGG's general ones. This genome's genes are matched to them by orthology.

[Reaction sequence 1]
1. D-Glucose 1-phosphate => dTDP-glucose. dTTP + D-Glucose 1-phosphate <=> Diphosphate + dTDP-glucose (R02328, EC 2.7.7.24). Catalysed by glucose-1-phosphate thymidylyltransferase: EcDH1_1618, EcDH1_4187.
2. dTDP-glucose => dTDP-4-oxo-6-deoxy-D-glucose. dTDP-glucose <=> dTDP-4-oxo-6-deoxy-D-glucose + H2O (R06513, EC 4.2.1.46). Catalysed by dTDP-glucose 4,6-dehydratase: EcDH1_1616, EcDH1_4188.
3. dTDP-4-oxo-6-deoxy-D-glucose <=> dTDP-4-dehydro-beta-L-rhamnose (R06514, EC 5.1.3.13). Catalysed by dTDP-4-dehydrorhamnose 3,5-epimerase: EcDH1_1619.
4. dTDP-4-dehydro-beta-L-rhamnose => dTDP-L-rhamnose. dTDP-L-rhamnose + NADP+ <=> dTDP-4-dehydro-beta-L-rhamnose + NADPH + H+ (R02777, EC 1.1.1.133). Catalysed by dTDP-4-dehydrorhamnose reductase: EcDH1_1617.

The pathway described above: Polyketide sugar unit biosynthesis - Escherichia coli DH1
KEGG pathway edh00523
Class: Metabolism > Metabolism of terpenoids and polyketides

[Modules complete in this genome]
  dTDP-L-Rha biosynthesis, Glc-1P => dTDP-L-Rha (M00793)
